AGORA2 Terrisporobacter nov ERR2221319: Terpenoid backbone biosynthesis
Organism: Terrisporobacter nov ERR2221319
14 reactions and 8 genes.

- Glyceraldehyde 3-phosphate + H+ + Pyruvate → CO2 + 1-deoxy-D-xylulose 5-phosphate in the cytosol. 1-deoxy-D-xylulose 5-phosphate synthase (EC 4.1.3.37), encoded by ERR2221319.contigs.RAST.CDS.2125.
- 1-deoxy-D-xylulose 5-phosphate + H+ + NADPH ⇌ 2-C-methyl-D-erythritol 4-phosphate + NADP+ in the cytosol. 1-deoxy-D-xylulose reductoisomerase, reversible (EC 1.1.1.267), encoded by ERR2221319.contigs.RAST.CDS.2750.
- 2-C-methyl-D-erythritol 4-phosphate + CTP + H+ → 4-(cytidine 5-diphospho)-2-C-methyl-D-erythritol + Diphosphate in the cytosol. 2-C-methyl-D-erythritol 4-phosphate cytidylyltransferase (EC 2.7.7.60), encoded by ERR2221319.contigs.RAST.CDS.255.
- 4-(cytidine 5-diphospho)-2-C-methyl-D-erythritol + ATP → 2-phospho-4-(cytidine 5-diphospho)-2-C-methyl-D-erythritol + ADP + H+ in the cytosol. 4-(cytidine 5-diphospho)-2-C-methyl-D-erythritol kinase (EC 2.7.1.148), encoded by ERR2221319.contigs.RAST.CDS.408.
- 2-phospho-4-(cytidine 5-diphospho)-2-C-methyl-D-erythritol → 2-C-methyl-D-erythritol 2,4-cyclodiphosphate + CMP in the cytosol. 2-C-methyl-D-erythritol 2,4-cyclodiphosphate synthase (EC 4.6.1.12), encoded by ERR2221319.contigs.RAST.CDS.256.
- 2-C-methyl-D-erythritol 2,4-cyclodiphosphate + NADH → 1-hydroxy-2-methyl-2-(E)-butenyl 4-diphosphate + H2O + NAD+ in the cytosol. 2C-methyl-D-erythritol 2,4 cyclodiphosphate dehydratase (EC 1.17.7.1), encoded by ERR2221319.contigs.RAST.CDS.2752.
- 1-hydroxy-2-methyl-2-(E)-butenyl 4-diphosphate + H+ + NADH → Dimethylallyl diphosphate + H2O + NAD+ in the cytosol. 1-hydroxy-2-methyl-2-(E)-butenyl 4-diphosphate reductase (dmpp) (EC 1.17.1.2), encoded by ERR2221319.contigs.RAST.CDS.3397.
- 1-hydroxy-2-methyl-2-(E)-butenyl 4-diphosphate + H+ + NADPH ⇌ Dimethylallyl diphosphate + H2O + NADP+ in the cytosol. 4-hydroxy-3-methylbut-2-enyl diphosphate reductase (NADP), reversible (EC 1.17.1.2), encoded by ERR2221319.contigs.RAST.CDS.3397.
- 1-hydroxy-2-methyl-2-(E)-butenyl 4-diphosphate + H+ + NADH → H2O + Isopentenyl diphosphate + NAD+ in the cytosol. 1-hydroxy-2-methyl-2-(E)-butenyl 4-diphosphate reductase (ipdp) (EC 1.17.1.2), encoded by ERR2221319.contigs.RAST.CDS.3397.
- 2-trans,6-trans,10-trans-geranylgeranyl diphosphate(3-) + Isopentenyl diphosphate → all-trans-Pentaprenyl diphosphate + Diphosphate in the cytosol. geranylgeranyltranstransferase (EC 2.5.1.81), encoded by ERR2221319.contigs.RAST.CDS.1484.
- Isopentenyl diphosphate + all-trans-Pentaprenyl diphosphate → all-trans-Hexaprenyl diphosphate + Diphosphate in the cytosol. trans-pentaprenyltranstransferase (EC 2.5.1.90), encoded by ERR2221319.contigs.RAST.CDS.1484.
- all-trans-Hexaprenyl diphosphate + Isopentenyl diphosphate → all-trans-Heptaprenyl diphosphate + Diphosphate in the cytosol. trans-hexaprenyltranstransferase (EC 2.5.1.30), encoded by unknown gene and ERR2221319.contigs.RAST.CDS.1484.
- all-trans-Heptaprenyl diphosphate + Isopentenyl diphosphate → all-trans-Octaprenyl diphosphate + Diphosphate in the cytosol. all-trans-Heptaprenyltransferase (EC 2.5.1.90), no gene assigned.
- 1-hydroxy-2-methyl-2-(E)-butenyl 4-diphosphate + H+ + NADPH → H2O + Isopentenyl diphosphate + NADP+ in the cytosol. isopentenyl-diphosphateNAD(P)+ oxidoreductase (EC 1.17.1.2), encoded by ERR2221319.contigs.RAST.CDS.3397.

Genes: ERR2221319.contigs.RAST.CDS.408, ERR2221319.contigs.RAST.CDS.3397, ERR2221319.contigs.RAST.CDS.2750, ERR2221319.contigs.RAST.CDS.2125, ERR2221319.contigs.RAST.CDS.1484, ERR2221319.contigs.RAST.CDS.2752, ERR2221319.contigs.RAST.CDS.256, ERR2221319.contigs.RAST.CDS.255